The Consensus Genome-Scale Metabolic Model of Yeast (hongzhonglu/digital_cell_course): Histidine metabolism
Organism: Saccharomyces cerevisiae S288C
11 reactions and 8 genes.

reaction | equation | compartment | EC | gene rule | PMID
ATP phosphoribosyltransferase | ATP + PRPP -> 5-phosphoribosyl-ATP + diphosphate | cytoplasm | 2.4.2.17 | HIS1 [YER055C] | -
phosphoribosyl-ATP pyrophosphatase | 5-phosphoribosyl-ATP + H2O -> 1-(5-phosphoribosyl)-5'-AMP + diphosphate + H+ | cytoplasm | 1.1.1.23, 3.5.4.19, 3.6.1.31 | HIS4 [YCL030C] | -
phosphoribosyl-AMP cyclohydrolase | 1-(5-phosphoribosyl)-5'-AMP + H2O -> 1-(5-phospho-D-ribosyl)-5-[(5-phospho-D-ribosylamino)methylideneamino]imidazole-4-carboxamide | cytoplasm | 1.1.1.23, 3.5.4.19, 3.6.1.31 | HIS4 [YCL030C] | 7049842
1-(5-phosphoribosyl)-5-[(5-phosphoribosylamino)methylideneamino)imidazole-4-carboxamide isomerase | 1-(5-phospho-D-ribosyl)-5-[(5-phospho-D-ribosylamino)methylideneamino]imidazole-4-carboxamide -> 5-[(5-phospho-1-deoxy-D-ribulos-1-ylamino)methylideneamino]-1-(5-phospho-D-ribosyl)imidazole-4-carboxamide | cytoplasm | 5.3.1.16 | HIS6 [YIL020C] | -
Imidazole-glycerol-3-phosphate synthase | 5-[(5-phospho-1-deoxy-D-ribulos-1-ylamino)methylideneamino]-1-(5-phospho-D-ribosyl)imidazole-4-carboxamide + L-glutamine -> AICAR + D-erythro-1-(imidazol-4-yl)glycerol 3-phosphate + H+ + L-glutamate | cytoplasm | 2.4.2.-, 4.1.3.- | HIS7 [YBR248C] | -
imidazoleglycerol-phosphate dehydratase | D-erythro-1-(imidazol-4-yl)glycerol 3-phosphate -> 3-(imidazol-4-yl)-2-oxopropyl dihydrogen phosphate + H2O | cytoplasm | 4.2.1.19 | HIS3 [YOR202W] | -
histidinol-phosphate transaminase | 3-(imidazol-4-yl)-2-oxopropyl dihydrogen phosphate + L-glutamate -> 2-oxoglutarate + L-histidinol phosphate | cytoplasm | 2.6.1.9 | HIS5 [YIL116W] | -
histidinol-phosphatase | H2O + L-histidinol phosphate -> L-histidinol + phosphate | cytoplasm | 3.1.3.15 | HIS2 [YFR025C] | -
histidinol dehydrogenase | H2O + L-histidinol + 2 NAD -> 3 H+ + L-histidine + 2 NADH | cytoplasm | 1.1.1.23, 3.5.4.19, 3.6.1.31 | HIS4 [YCL030C] | -
hnRNP arginine N-methyltransferase | L-histidine + S-adenosyl-L-methionine -> H+ + N(pros)-methyl-L-histidine + S-adenosyl-L-homocysteine | cytoplasm | 2.1.1.- | HMT1 [YBR034C] | 8647869
raffinose invertase | H2O + raffinose -> D-fructose + melibiose | extracellular | - | - | 4967422